model_exact_candidate (BT287/gem_fork): Transport (part 2 of 3)
Organism: an organism or community that the file does not name
284 reactions and 611 genes.

reaction | equation | compartment | EC | gene rule | PMID
FERRICHabc: Ferrichrome transport via ABC system | ATP [cytosol] + Ferrichrome [extracellular space] + H2O [cytosol] → ADP [cytosol] + Ferrichrome [cytosol] + H+ [cytosol] + Phosphate [cytosol] | several | - | ((ogc_1116 or ogc_2844 or ogc_3033 or ogc_7079) and (ogc_83 or ogc_610 or ogc_1015 or ogc_2150 or ogc_2918 or ogc_3036 or ogc_3037 or ogc_3678 or ogc_3903 or ogc_6742 or ogc_16247) and (ogc_38 or ogc_83 or ogc_610 or ogc_1015 or ogc_3036 or ogc_3037 or ogc_3678 or ogc_3903 or ogc_16226 or ogc_16247) and (ogc_9 or ogc_274 or ogc_491 or ogc_679 or ogc_3035 or ogc_16248)) or ((ogc_38 or ogc_83 or ogc_610 or ogc_1015 or ogc_2150 or ogc_2918 or ogc_3036 or ogc_3037 or ogc_3678 or ogc_3903 or ogc_6742 or ogc_13863 or ogc_16226 or ogc_16247) and (ogc_9 or ogc_274 or ogc_491 or ogc_679 or ogc_1612 or ogc_3035 or ogc_16248) and (ogc_1436 or ogc_3726 or ogc_3895) and (ogc_38 or ogc_83 or ogc_3036 or ogc_3037 or ogc_3678 or ogc_3903 or ogc_6742 or ogc_16226 or ogc_16247)) or ((ogc_3187 or ogc_5422) and ogc_51 and (ogc_9 or ogc_274 or ogc_679 or ogc_1693 or ogc_3035 or ogc_16248) and ogc_1011) | -
rxn05221: Proline/sodium symporter PutP (TC 2.A.21.2.1)|Propionate/sodium symporter;Sodium/proline symporter(BSU06660) | Sodium [extracellular space] + L-Proline [extracellular space] ⇌ Sodium [cytosol] + L-Proline [cytosol] | several | - | ogc_11111 or ogc_2383 | -
XANt2: Xanthine transport in via proton symport | H+ [extracellular space] + Xanthine [extracellular space] ⇌ H+ [cytosol] + Xanthine [cytosol] | several | - | ogc_926 or ogc_3553 or ogc_3664 or ogc_3938 or ogc_4147 or ogc_7986 | -
CBL2abc: Cobalamin uptake in via ABC transport | ATP [cytosol] + Cob II alamin [extracellular space] + H2O [cytosol] → ADP [cytosol] + Cob II alamin [cytosol] + H+ [cytosol] + Phosphate [cytosol] | several | - | (ogc_9 or ogc_274 or ogc_679 or ogc_1832 or ogc_3035 or ogc_16227 or ogc_16248) and (ogc_38 or ogc_83 or ogc_610 or ogc_1015 or ogc_2150 or ogc_3036 or ogc_3037 or ogc_3678 or ogc_3903 or ogc_6742 or ogc_16226 or ogc_16247 or ogc_19707) and (ogc_2114 or ogc_11971) | -
CHOLSabc_1: Choline sulfate transport in via ABC system | ATP [cytosol] + Choline sulfate [extracellular space] + H2O [cytosol] → ADP [cytosol] + Choline sulfate [cytosol] + H+ [cytosol] + Phosphate [cytosol] | several | - | (ogc_9 or ogc_248 or ogc_320 or ogc_707 or ogc_805 or ogc_814 or ogc_1693 or ogc_1761 or ogc_2429 or ogc_2626 or ogc_2685 or ogc_2989 or ogc_3083 or ogc_3201 or ogc_3256 or ogc_3342 or ogc_3357 or ogc_3398 or ogc_3430 or ogc_4519 or ogc_4828 or ogc_5128 or ogc_5356 or ogc_5517 or ogc_5852 or ogc_6303 or ogc_7482 or ogc_8174 or ogc_8480 or ogc_10327 or ogc_12549 or ogc_12962 or ogc_13789) and (ogc_1169 or ogc_1170 or ogc_1833 or ogc_2381 or ogc_19709) and (ogc_277 or ogc_3600 or ogc_4034) and (ogc_1169 or ogc_1170 or ogc_1833 or ogc_2381 or ogc_19709) | -
CRNabc: L-carnitine transport via ABC system | ATP [cytosol] + L-Carnitine [extracellular space] + H2O [cytosol] → ADP [cytosol] + L-Carnitine [cytosol] + H+ [cytosol] + Phosphate [cytosol] | several | - | (ogc_9 or ogc_248 or ogc_320 or ogc_707 or ogc_805 or ogc_814 or ogc_1693 or ogc_1761 or ogc_2429 or ogc_2626 or ogc_2685 or ogc_2989 or ogc_3083 or ogc_3201 or ogc_3256 or ogc_3342 or ogc_3357 or ogc_3398 or ogc_3430 or ogc_4519 or ogc_4828 or ogc_5128 or ogc_5356 or ogc_5517 or ogc_5852 or ogc_6303 or ogc_7482 or ogc_8174 or ogc_8480 or ogc_10327 or ogc_12549 or ogc_12962 or ogc_13789) and (ogc_1169 or ogc_1170 or ogc_1833 or ogc_2381 or ogc_19709) and (ogc_277 or ogc_3600 or ogc_4034) and (ogc_1169 or ogc_1170 or ogc_1833 or ogc_2381 or ogc_19709) | -
CTBTabc: Crotonobetaine transport in via ABC system | ATP [cytosol] + Crotonobetaine [extracellular space] + H2O [cytosol] → ADP [cytosol] + Crotonobetaine [cytosol] + H+ [cytosol] + Phosphate [cytosol] | several | - | (ogc_9 or ogc_248 or ogc_320 or ogc_707 or ogc_805 or ogc_814 or ogc_1693 or ogc_1761 or ogc_2429 or ogc_2626 or ogc_2685 or ogc_2989 or ogc_3083 or ogc_3201 or ogc_3256 or ogc_3342 or ogc_3357 or ogc_3398 or ogc_3430 or ogc_4519 or ogc_4828 or ogc_5128 or ogc_5356 or ogc_5517 or ogc_5852 or ogc_6303 or ogc_7482 or ogc_8174 or ogc_8480 or ogc_10327 or ogc_12549 or ogc_12962 or ogc_13789) and (ogc_1169 or ogc_1170 or ogc_1833 or ogc_2381 or ogc_19709) and (ogc_277 or ogc_3600 or ogc_4034) and (ogc_1169 or ogc_1170 or ogc_1833 or ogc_2381 or ogc_19709) | -
ECTOINEabc: Ecotine transport in via ABC system | ATP [cytosol] + Ectoine [extracellular space] + H2O [cytosol] → ADP [cytosol] + Ectoine [cytosol] + H+ [cytosol] + Phosphate [cytosol] | several | - | (ogc_9 or ogc_248 or ogc_320 or ogc_707 or ogc_805 or ogc_814 or ogc_1693 or ogc_1761 or ogc_2429 or ogc_2626 or ogc_2685 or ogc_2989 or ogc_3083 or ogc_3201 or ogc_3256 or ogc_3342 or ogc_3357 or ogc_3398 or ogc_3430 or ogc_4519 or ogc_4828 or ogc_5128 or ogc_5356 or ogc_5517 or ogc_5852 or ogc_6303 or ogc_7482 or ogc_8174 or ogc_8480 or ogc_10327 or ogc_12549 or ogc_12962 or ogc_13789) and (ogc_1169 or ogc_1170 or ogc_1833 or ogc_2381 or ogc_19709) and (ogc_277 or ogc_3600 or ogc_4034) and (ogc_1169 or ogc_1170 or ogc_1833 or ogc_2381 or ogc_19709) | -
GBBTNabc: Gamma butyrobetaine transport in via ABC system | ATP [cytosol] + Gamma-butyrobetaine [extracellular space] + H2O [cytosol] → ADP [cytosol] + Gamma-butyrobetaine [cytosol] + H+ [cytosol] + Phosphate [cytosol] | several | - | (ogc_9 or ogc_248 or ogc_320 or ogc_707 or ogc_805 or ogc_814 or ogc_1693 or ogc_1761 or ogc_2429 or ogc_2626 or ogc_2685 or ogc_2989 or ogc_3083 or ogc_3201 or ogc_3256 or ogc_3342 or ogc_3357 or ogc_3398 or ogc_3430 or ogc_4519 or ogc_4828 or ogc_5128 or ogc_5356 or ogc_5517 or ogc_5852 or ogc_6303 or ogc_7482 or ogc_8174 or ogc_8480 or ogc_10327 or ogc_12549 or ogc_12962 or ogc_13789) and (ogc_1169 or ogc_1170 or ogc_1833 or ogc_2381 or ogc_19709) and (ogc_277 or ogc_3600 or ogc_4034) and (ogc_1169 or ogc_1170 or ogc_1833 or ogc_2381 or ogc_19709) | -
ARGt2r: L arganine reversible transport via proton symport | L-Arginine [extracellular space] + H+ [extracellular space] → L-Arginine [cytosol] + H+ [cytosol] | several | - | ogc_834 or ogc_40 or ogc_540 or ogc_976 or ogc_1459 or ogc_1998 or ogc_2519 or ogc_2875 or ogc_3218 or ogc_3564 or ogc_4114 or ogc_5274 or ogc_6846 or ogc_40 or ogc_540 or ogc_976 or ogc_1459 or ogc_1998 or ogc_2519 or ogc_2875 or ogc_3218 or ogc_3273 or ogc_3564 or ogc_4114 or ogc_5274 or ogc_5276 or ogc_6846 or ogc_8717 | -
ORNt2: Ornithine transport in via proton symport | H+ [extracellular space] + Ornithine [extracellular space] → H+ [cytosol] + Ornithine [cytosol] | several | - | ogc_834 | -
rxn05628: Arginine/ornithine antiporter ArcD | H+ [extracellular space] + Ornithine [extracellular space] → H+ [cytosol] + Ornithine [cytosol] | several | - | ogc_834 | -
CITt11: Citrate transport in via Mn complex | Citrate [extracellular space] + H+ [extracellular space] + Manganese [extracellular space] → Citrate [cytosol] + H+ [cytosol] + Manganese [cytosol] | several | - | ogc_80 or ogc_3129 or ogc_3753 or ogc_4649 or ogc_5595 or ogc_12066 | -
CITt2r: Citrate reversible transport via symport | Citrate [extracellular space] + H+ [extracellular space] ⇌ Citrate [cytosol] + H+ [cytosol] | several | - | ogc_592 or ogc_675 or ogc_80 or ogc_3129 or ogc_3753 or ogc_4649 or ogc_5595 or ogc_12066 | -
CITt12: Citrate transport in via Ni complex | Citrate [extracellular space] + H+ [extracellular space] + Nickel [extracellular space] → Citrate [cytosol] + H+ [cytosol] + Nickel [cytosol] | several | - | ogc_80 or ogc_3129 or ogc_3753 or ogc_4649 or ogc_5595 or ogc_12066 | -
CITt13: Citrate transport in via Co complex | Citrate [extracellular space] + Co2+ [extracellular space] + H+ [extracellular space] → Citrate [cytosol] + Co2+ [cytosol] + H+ [cytosol] | several | - | ogc_80 or ogc_3129 or ogc_3753 or ogc_4649 or ogc_5595 or ogc_12066 | -
ICITt2: Isocitrate transport inout via proton symport | H+ [extracellular space] + Isocitrate [extracellular space] ⇌ H+ [cytosol] + Isocitrate [cytosol] | several | - | ogc_80 or ogc_3129 or ogc_3753 or ogc_4649 or ogc_5595 or ogc_12066 | -
CIT_Mgt: Citrate-Mg transport in via proton symport | Citrate-Mg [extracellular space] + H+ [extracellular space] → Citrate-Mg [cytosol] + H+ [cytosol] | several | - | ogc_80 or ogc_3129 or ogc_3753 or ogc_4649 or ogc_5595 or ogc_12066 | -
FUMt2r: Fumarate reversible transport via symport | Fumarate [extracellular space] + H+ [extracellular space] ⇌ Fumarate [cytosol] + H+ [cytosol] | several | - | ogc_2342 or ogc_79 or ogc_344 or ogc_2335 or ogc_2999 or ogc_6302 or ogc_8133 or ogc_9881 | -
SUCCt2r: Succinate transport via proton symport | H+ [extracellular space] + Succinate [extracellular space] ⇌ H+ [cytosol] + Succinate [cytosol] | several | - | ogc_2342 or ogc_79 or ogc_344 or ogc_2335 or ogc_2999 or ogc_6302 or ogc_8133 or ogc_9881 | -
GLYCt: Glycerol transport via channel | Glycerol [cytosol] ⇌ Glycerol [extracellular space] | several | - | ogc_688 | -
GUAt: Guanine transport via diffusion | Guanine [extracellular space] ⇌ Guanine [cytosol] | several | - | ogc_68 or ogc_2482 or ogc_9416 or ogc_68 or ogc_2482 or ogc_9416 | -
HXANt2r: Hypoxanthine reversible transport via proton symport | H+ [extracellular space] + Hypoxanthine [extracellular space] → H+ [cytosol] + Hypoxanthine [cytosol] | several | - | ogc_68 or ogc_2482 or ogc_9416 or ogc_68 or ogc_2482 or ogc_9416 | -
ACTNabc: Acetoin transport via ABC system | R Acetoin [extracellular space] + ATP [cytosol] + H2O [cytosol] → R Acetoin [cytosol] + ADP [cytosol] + H+ [cytosol] + Phosphate [cytosol] | several | - | ogc_672 and (ogc_3254 or ogc_3331 or ogc_4771 or ogc_5159 or ogc_11168) and (ogc_3254 or ogc_3331 or ogc_4771 or ogc_5159 or ogc_11168) and (ogc_247 or ogc_248 or ogc_320 or ogc_707 or ogc_1199 or ogc_1693 or ogc_1761 or ogc_2590 or ogc_2626 or ogc_2685 or ogc_2725 or ogc_2989 or ogc_3083 or ogc_5385 or ogc_5852 or ogc_6303 or ogc_7917 or ogc_8480 or ogc_8758 or ogc_9197 or ogc_12549 or ogc_12822 or ogc_12962) and (ogc_2542 or ogc_9961 or ogc_12673) | -
CYTDt2: Cytidine transport in via proton symport | Cytidine [extracellular space] + H+ [extracellular space] → Cytidine [cytosol] + H+ [cytosol] | several | - | ogc_640 or ogc_2951 or ogc_6621 or ogc_18222 or ogc_343 or ogc_640 or ogc_2951 or ogc_6621 or ogc_18222 or ogc_343 or ogc_2951 or ogc_6621 or ogc_18222 | -
THMDt2: Thymidine transport in via proton symport | H+ [extracellular space] + Thymidine [extracellular space] → H+ [cytosol] + Thymidine [cytosol] | several | - | ogc_640 or ogc_2951 or ogc_6621 or ogc_18222 or ogc_343 or ogc_640 or ogc_2951 or ogc_6621 or ogc_18222 or ogc_343 or ogc_2951 or ogc_6621 or ogc_18222 | -
CITt4_1: Citrate transport via sodium symport | Citrate [extracellular space] + Sodium [extracellular space] → Citrate [cytosol] + Sodium [cytosol] | several | - | ogc_592 | -
MALt4: Namalate symporter | L-Malate [extracellular space] + Sodium [extracellular space] → L-Malate [cytosol] + Sodium [cytosol] | several | - | ogc_592 or ogc_675 | -
GLUt4: Na+/glutamate symport | L-Glutamate [extracellular space] + Sodium [extracellular space] → L-Glutamate [cytosol] + Sodium [cytosol] | several | - | ogc_578 or ogc_344 or ogc_2335 or ogc_2999 or ogc_6302 or ogc_8133 or ogc_9881 | -
GLY3Pt2: Glycerol 3 phosphate transport in via proton symport | Glycerol 3-phosphate [extracellular space] + H+ [extracellular space] → Glycerol 3-phosphate [cytosol] + H+ [cytosol] | several | - | ogc_492 | -
GLYC3Pt6: Glycerol-3-phosphate : phosphate antiporter | Glycerol 3-phosphate [extracellular space] + Phosphate [cytosol] → Glycerol 3-phosphate [cytosol] + Phosphate [extracellular space] | several | - | ogc_492 | -
SERGLUGLNtr: Tripeptide transport | ATP [cytosol] + H2O [cytosol] + Serine-glutamine-glycine tripeptide [extracellular space] → ADP [cytosol] + H+ [cytosol] + Phosphate [cytosol] + Serine-glutamine-glycine tripeptide [cytosol] | several | - | ogc_48 or ((ogc_110 or ogc_2935 or ogc_3241 or ogc_5105 or ogc_6763 or ogc_17162) and (ogc_1330 or ogc_2936 or ogc_2943 or ogc_5849 or ogc_6768) and (ogc_101 or ogc_320 or ogc_707 or ogc_820 or ogc_1693 or ogc_2235 or ogc_2626 or ogc_2820 or ogc_2971 or ogc_3219 or ogc_5306 or ogc_7346 or ogc_8001 or ogc_8480 or ogc_11056 or ogc_17160 or ogc_19164) and (ogc_101 or ogc_248 or ogc_320 or ogc_707 or ogc_805 or ogc_820 or ogc_1693 or ogc_2235 or ogc_2626 or ogc_2820 or ogc_2971 or ogc_3219 or ogc_5306 or ogc_7346 or ogc_8001 or ogc_8480 or ogc_17159 or ogc_19164) and (ogc_111 or ogc_2837 or ogc_6578)) | -
ALAGLNtr: Dipeptide transport via ABC system ala-gln | Ala-Gln [extracellular space] + ATP [cytosol] + H2O [cytosol] → ADP [cytosol] + Ala-Gln [cytosol] + H+ [cytosol] + Phosphate [cytosol] | several | - | ogc_48 | -
ALAGLYtr: Dipeptide transport via ABC system ala-gly | L-alanylglycine [extracellular space] + ATP [cytosol] + H2O [cytosol] → ADP [cytosol] + L-alanylglycine [cytosol] + H+ [cytosol] + Phosphate [cytosol] | several | - | ogc_48 | -
ALAHIStr: Dipeptide transport via ABC system ala-his | Ala-His [extracellular space] + ATP [cytosol] + H2O [cytosol] → ADP [cytosol] + Ala-His [cytosol] + H+ [cytosol] + Phosphate [cytosol] | several | - | ogc_48 | -
ALALEUt: Dipeptide transport via ABC system ala-leu | Ala-Leu [extracellular space] + ATP [cytosol] + H2O [cytosol] → ADP [cytosol] + Ala-Leu [cytosol] + H+ [cytosol] + Phosphate [cytosol] | several | - | ogc_48 | -
ALATHRtr: Dipeptide transport via ABC system ala-thr | Ala-L-Thr-L [extracellular space] + ATP [cytosol] + H2O [cytosol] → ADP [cytosol] + Ala-L-Thr-L [cytosol] + H+ [cytosol] + Phosphate [cytosol] | several | - | ogc_48 | -
GLYCYSabc: Gly-Cys ABC transporters | ATP [cytosol] + Gly-Cys [extracellular space] + H2O [cytosol] → ADP [cytosol] + Gly-Cys [cytosol] + Phosphate [cytosol] | several | - | ogc_48 | -
GLYGLNtr: Dipeptide transport via ABC system gly-gln | ATP [cytosol] + Gly-Gln [extracellular space] + H2O [cytosol] → ADP [cytosol] + Gly-Gln [cytosol] + H+ [cytosol] + Phosphate [cytosol] | several | - | ogc_48 | -
GLYGLYGLNtr: Tripeptide transport | ATP [cytosol] + Glycine-glycine-glutamine tripeptide [extracellular space] + H2O [cytosol] → ADP [cytosol] + Glycine-glycine-glutamine tripeptide [cytosol] + H+ [cytosol] + Phosphate [cytosol] | several | - | ogc_48 | -
GLYLEUtr: Gly-Leu ABC transporters | ATP [cytosol] + Gly-Leu [extracellular space] + H2O [cytosol] → ADP [cytosol] + Gly-Leu [cytosol] + Phosphate [cytosol] | several | - | ogc_48 | -
GLYMETtr: Dipeptide transport via ABC system gly-met | ATP [cytosol] + Gly-Met [extracellular space] + H2O [cytosol] → ADP [cytosol] + Gly-Met [cytosol] + H+ [cytosol] + Phosphate [cytosol] | several | - | ogc_48 | -
GLYPHEtr: Gly-Phe ABC transporters | ATP [cytosol] + Gly-Phe [extracellular space] + H2O [cytosol] → ADP [cytosol] + Gly-Phe [cytosol] + Phosphate [cytosol] | several | - | ogc_48 | -
LYSGLUGLYtr: Tripeptide transport | ATP [cytosol] + H2O [cytosol] + Lysine-glutamine-glycine tripeptide [extracellular space] → ADP [cytosol] + H+ [cytosol] + Lysine-glutamine-glycine tripeptide [cytosol] + Phosphate [cytosol] | several | - | ogc_48 | -
ASNt2r: L asparagine reversible transport via proton symport | L-Asparagine [extracellular space] + H+ [extracellular space] → L-Asparagine [cytosol] + H+ [cytosol] | several | - | ogc_40 or ogc_540 or ogc_976 or ogc_1459 or ogc_1998 or ogc_2519 or ogc_2875 or ogc_3218 or ogc_3564 or ogc_4114 or ogc_5274 or ogc_6846 or ogc_40 or ogc_540 or ogc_976 or ogc_1459 or ogc_1998 or ogc_2519 or ogc_2875 or ogc_3218 or ogc_3564 or ogc_4114 or ogc_5274 or ogc_6846 | -
3AMBAt2: 3 aminobutyrate transport in via proton symport | 3 aminobutanoic acid [extracellular space] + H+ [extracellular space] → 3 aminobutanoic acid [cytosol] + H+ [cytosol] | several | - | ogc_40 or ogc_540 or ogc_976 or ogc_1459 or ogc_1998 or ogc_2519 or ogc_2875 or ogc_3218 or ogc_3273 or ogc_3564 or ogc_4114 or ogc_5274 or ogc_5276 or ogc_6846 or ogc_8717 | -
ABUTt2r: 4 aminobutyrate reversible transport in via proton symport | 4-Aminobutanoate [extracellular space] + H+ [extracellular space] → 4-Aminobutanoate [cytosol] + H+ [cytosol] | several | - | ogc_40 or ogc_540 or ogc_976 or ogc_1459 or ogc_1998 or ogc_2519 or ogc_2875 or ogc_3218 or ogc_3273 or ogc_3564 or ogc_4114 or ogc_5274 or ogc_5276 or ogc_6846 or ogc_8717 | -
BALAt2r: Beta Alanine transport in via proton symport | Beta-Alanine [extracellular space] + H+ [extracellular space] → Beta-Alanine [cytosol] + H+ [cytosol] | several | - | ogc_40 or ogc_540 or ogc_976 or ogc_1459 or ogc_1998 or ogc_2519 or ogc_2875 or ogc_3218 or ogc_3273 or ogc_3564 or ogc_4114 or ogc_5274 or ogc_5276 or ogc_6846 or ogc_8717 | -
SERt2r: L serine reversible transport via proton symport | H+ [extracellular space] + L-Serine [extracellular space] ⇌ H+ [cytosol] + L-Serine [cytosol] | several | - | ogc_40 or ogc_540 or ogc_976 or ogc_1459 or ogc_1998 or ogc_2519 or ogc_2875 or ogc_3218 or ogc_3273 or ogc_3564 or ogc_4114 or ogc_5274 or ogc_5276 or ogc_6846 or ogc_8717 or ogc_9342 or ogc_40 or ogc_540 or ogc_976 or ogc_1459 or ogc_1998 or ogc_2519 or ogc_2875 or ogc_3218 or ogc_3273 or ogc_3564 or ogc_4114 or ogc_5274 or ogc_5276 or ogc_6846 or ogc_8717 or ogc_9342 | -
ASO3t4: Arsenite transporter via sodium antiport | Arsenite [cytosol] + Sodium [extracellular space] → Arsenite [extracellular space] + Sodium [cytosol] | several | - | ogc_3921 or ogc_5991 or ogc_6865 or ogc_9907 or ogc_19842 | -
ANTIMt1: Antimonite  transporter via uniport | Antimonite [cytosol] → Antimonite [extracellular space] | several | - | ogc_3921 or ogc_5991 or ogc_6865 or ogc_9907 or ogc_19840 or ogc_19842 | -
FERXAabc: Ferroxamine transport via ABC system | ATP [cytosol] + Ferroxamine [extracellular space] + H2O [cytosol] → ADP [cytosol] + Ferroxamine [cytosol] + H+ [cytosol] + Phosphate [cytosol] | several | - | (ogc_38 or ogc_83 or ogc_610 or ogc_1015 or ogc_2150 or ogc_2918 or ogc_3036 or ogc_3037 or ogc_3678 or ogc_3903 or ogc_6742 or ogc_13863 or ogc_16226 or ogc_16247) and (ogc_9 or ogc_274 or ogc_491 or ogc_679 or ogc_1612 or ogc_3035 or ogc_16248) and (ogc_38 or ogc_83 or ogc_3036 or ogc_3037 or ogc_3678 or ogc_3903 or ogc_6742 or ogc_16226 or ogc_16247) and (ogc_1436 or ogc_3726 or ogc_3895) | -
FEDCabc: Iron  III  dicitrate transport via ABC system | ATP [cytosol] + 2 Citrate [extracellular space] + Iron (Fe3+) [extracellular space] + H2O [cytosol] → ADP [cytosol] + 2 Citrate [cytosol] + Iron (Fe3+) [cytosol] + H+ [cytosol] + Phosphate [cytosol] | several | - | (ogc_38 or ogc_83 or ogc_1015 or ogc_3036 or ogc_3037 or ogc_3678 or ogc_3903 or ogc_6742 or ogc_16226) and (ogc_1116 or ogc_2844 or ogc_3033) and (ogc_83 or ogc_610 or ogc_1015 or ogc_2918 or ogc_3036 or ogc_3037 or ogc_6742 or ogc_16226 or ogc_16247 or ogc_19436) | -
MNt2: Manganese transport in via proton symport | H+ [extracellular space] + Manganese [extracellular space] → H+ [cytosol] + Manganese [cytosol] | several | - | ogc_3540 or ogc_4182 or ogc_18956 | -
ASPDTDe: D-aspartate transport, extracellular | D-Aspartate [cytosol] ⇌ D-Aspartate [extracellular space] | several | - | ogc_344 or ogc_2335 or ogc_2999 or ogc_6302 or ogc_9881 | -
ASPt2_2: Aspartate transport via proton symport (2 H) | L-Aspartate [extracellular space] + 2 H+ [extracellular space] → L-Aspartate [cytosol] + 2 H+ [cytosol] | several | - | ogc_344 or ogc_2335 or ogc_2999 or ogc_6302 or ogc_9881 | -
ASPt: L-aspartate uptake via facillitated diffusion | L-Aspartate [extracellular space] ⇌ L-Aspartate [cytosol] | several | - | ogc_3104 or ogc_6678 or ogc_7487 | -
OROTt2_2: Orotate transport via proton symport (2 H) | 2 H+ [extracellular space] + Orotate [extracellular space] → 2 H+ [cytosol] + Orotate [cytosol] | several | - | ogc_344 or ogc_2335 or ogc_2999 or ogc_6302 or ogc_9881 | -
MALt2r: L malate reversible transport via proton symport | H+ [extracellular space] + L-Malate [extracellular space] → H+ [cytosol] + L-Malate [cytosol] | several | - | ogc_2342 or ogc_344 or ogc_2335 or ogc_2999 or ogc_6302 or ogc_8133 or ogc_9881 or ogc_592 or ogc_675 or ogc_79 | -
GLUt2r: L glutamate transport via proton symport  reversible | L-Glutamate [extracellular space] + H+ [extracellular space] → L-Glutamate [cytosol] + H+ [cytosol] | several | - | ogc_344 or ogc_2335 or ogc_2999 or ogc_6302 or ogc_8133 or ogc_9881 or ogc_344 or ogc_2335 or ogc_2999 or ogc_6302 or ogc_8133 or ogc_9881 | -
DURIt2: Deoxyuridine transport in via proton symport | Deoxyuridine [extracellular space] + H+ [extracellular space] → Deoxyuridine [cytosol] + H+ [cytosol] | several | - | ogc_343 or ogc_640 or ogc_2951 or ogc_6621 or ogc_18222 | -
CYTDt4: Cytidine transport in via sodium symport | Cytidine [extracellular space] + Sodium [extracellular space] → Cytidine [cytosol] + Sodium [cytosol] | several | - | ogc_343 or ogc_640 or ogc_2951 or ogc_6621 or ogc_18222 or ogc_640 or ogc_2951 or ogc_6621 or ogc_18222 or ogc_343 or ogc_640 or ogc_2951 or ogc_6621 or ogc_18222 | -
THMDt4: Thymidine transport in via sodium symport | Sodium [extracellular space] + Thymidine [extracellular space] → Sodium [cytosol] + Thymidine [cytosol] | several | - | ogc_343 or ogc_640 or ogc_2951 or ogc_6621 or ogc_18222 or ogc_640 or ogc_2951 or ogc_6621 or ogc_18222 or ogc_343 or ogc_640 or ogc_2951 or ogc_6621 or ogc_18222 | -
URIt4: Uridine transport in via sodium symport | Sodium [extracellular space] + Uridine [extracellular space] → Sodium [cytosol] + Uridine [cytosol] | several | - | ogc_343 or ogc_640 or ogc_2951 or ogc_6621 or ogc_18222 or ogc_640 or ogc_2951 or ogc_6621 or ogc_18222 or ogc_343 or ogc_640 or ogc_2951 or ogc_6621 or ogc_18222 | -
DCYTt2: Deoxycytidine transport in via proton symport | Deoxycytidine [extracellular space] + H+ [extracellular space] → Deoxycytidine [cytosol] + H+ [cytosol] | several | - | ogc_343 or ogc_640 or ogc_2951 or ogc_6621 or ogc_18222 or ogc_640 or ogc_2951 or ogc_6621 or ogc_18222 or ogc_343 or ogc_2951 or ogc_6621 or ogc_18222 | -
URIt2: Uridine transport in via proton symport | H+ [extracellular space] + Uridine [extracellular space] → H+ [cytosol] + Uridine [cytosol] | several | - | ogc_343 or ogc_640 or ogc_2951 or ogc_6621 or ogc_18222 or ogc_343 or ogc_2951 or ogc_6621 or ogc_18222 or ogc_640 or ogc_2951 or ogc_6621 or ogc_18222 | -
PURabc1: Puromycin efflux  via ABC system | ATP [cytosol] + H2O [cytosol] + Puromycin [cytosol] → ADP [cytosol] + H+ [cytosol] + Phosphate [cytosol] + Puromycin [extracellular space] | several | - | ogc_342 or ogc_3773 or ogc_4084 or ogc_9393 or ogc_9902 or ogc_14009 or ogc_14725 | -
LYSt3r: L lysine transport out via proton antiport reversible | H+ [extracellular space] + L-Lysine [cytosol] ⇌ H+ [cytosol] + L-Lysine [extracellular space] | several | - | ogc_3292 or ogc_5692 or ogc_6013 or ogc_8514 or ogc_11263 or ogc_14314 | -
NAabcO: Sodium transport out via ABC system | ATP [cytosol] + H2O [cytosol] + Sodium [cytosol] → ADP [cytosol] + H+ [cytosol] + Sodium [extracellular space] + Phosphate [cytosol] | several | 3.6.3.15, 3.6.3.7 | (ogc_3256 or ogc_4934 or ogc_5483 or ogc_5517 or ogc_8117 or ogc_10327) and (ogc_3203 or ogc_5610 or ogc_18599 or ogc_18620) | -
ASO3t8: Arsenite efflux via ATP hydrolysis | Arsenite [cytosol] + ATP [cytosol] + H2O [cytosol] → ADP [cytosol] + Arsenite [extracellular space] + H+ [cytosol] + Phosphate [cytosol] | several | - | ogc_3199 or ogc_5349 or ogc_6448 or ogc_7485 | -
ADNt2: Adenosine transport in via proton symport | Adenosine [extracellular space] + H+ [extracellular space] ⇌ Adenosine [cytosol] + H+ [cytosol] | several | - | ogc_319 | -
CSNt2: Cytosine transport in via proton symport | Cytosine [extracellular space] + H+ [extracellular space] → Cytosine [cytosol] + H+ [cytosol] | several | - | ogc_319 | -
GSNt2: Guanosine transport in via proton symport | Guanosine [extracellular space] + H+ [extracellular space] ⇌ Guanosine [cytosol] + H+ [cytosol] | several | - | ogc_319 | -
INSt2: Inosine transport in via proton symport | H+ [extracellular space] + Inosine [extracellular space] ⇌ H+ [cytosol] + Inosine [cytosol] | several | - | ogc_319 | -
XTSNt2: Xanthosine transport in via proton symport | H+ [extracellular space] + Xanthosine [extracellular space] ⇌ H+ [cytosol] + Xanthosine [cytosol] | several | - | ogc_319 | -
NH4t: Ammonia reversible transport | Ammonium [extracellular space] ⇌ Ammonium [cytosol] | several | - | ogc_300 | -
ARSt1: Arsenite transporter via uniport | Arsenite [cytosol] → Arsenite [extracellular space] | several | - | ogc_2968 or ogc_6448 or ogc_7485 or ogc_3199 or ogc_5349 or ogc_7485 or ogc_3921 or ogc_5991 or ogc_6865 or ogc_9907 or ogc_19840 or ogc_19842 | -
LCTSabc: Lactose transport via ABC system (import) | ATP [cytosol] + H2O [cytosol] + Lactose [extracellular space] → ADP [cytosol] + H+ [cytosol] + Lactose [cytosol] + Phosphate [cytosol] | several | - | (ogc_2883 or ogc_7493 or ogc_10450) and (ogc_2404 or ogc_2783 or ogc_5814 or ogc_6773 or ogc_6877 or ogc_9375 or ogc_9884 or ogc_11178) and (ogc_2745 or ogc_3006 or ogc_5500 or ogc_5830 or ogc_6555 or ogc_7326 or ogc_11094 or ogc_19116 or ogc_19117 or ogc_19118) | -
ETHAt6: Ethanolamine transport inout via proton symport | Ethanolamine [extracellular space] + H+ [extracellular space] ⇌ Ethanolamine [cytosol] + H+ [cytosol] | several | - | ogc_2836 or ogc_7319 | -
GLCt2: D-glucose transport in via proton symport | D-Glucose [extracellular space] + H+ [extracellular space] → D-Glucose [cytosol] + H+ [cytosol] | several | - | ogc_2808 | -
MANt2: D mannose transport in via proton symport | H+ [extracellular space] + D-Mannose [extracellular space] → H+ [cytosol] + D-Mannose [cytosol] | several | - | ogc_2808 | -
GALURt2r: D-galacturonate transport via proton symport, reversible | D-Galacturonate [extracellular space] + H+ [extracellular space] → D-Galacturonate [cytosol] + H+ [cytosol] | several | - | ogc_2795 or ogc_8675 or ogc_9319 or ogc_10994 | -
GLCURt2r: D-glucuronate transport via proton symport, reversible | D-Glucuronate [extracellular space] + H+ [extracellular space] → D-Glucuronate [cytosol] + H+ [cytosol] | several | - | ogc_2795 or ogc_8675 or ogc_9319 or ogc_10994 | -
D_LACt2: D lactate transport via proton symport | H+ [extracellular space] + D-Lactate [extracellular space] ⇌ H+ [cytosol] + D-Lactate [cytosol] | several | - | ogc_2777 or ogc_3387 or ogc_4845 or ogc_5238 or ogc_7602 or ogc_9330 or ogc_19398 or ogc_19399 or ogc_2777 or ogc_3387 or ogc_4845 or ogc_5238 or ogc_7602 or ogc_9330 or ogc_19398 or ogc_19399 | -
GLYCLTt2r: Glycolate transport via proton symport, reversible | Glycolate [extracellular space] + H+ [extracellular space] ⇌ Glycolate [cytosol] + H+ [cytosol] | several | - | ogc_2777 or ogc_3387 or ogc_4845 or ogc_5238 or ogc_7602 or ogc_9330 or ogc_19398 or ogc_19399 or ogc_2777 or ogc_3387 or ogc_4845 or ogc_5238 or ogc_7602 or ogc_9330 or ogc_19398 or ogc_19399 | -
SBTt2: D sorbitol transport in via proton symport | H+ [extracellular space] + D-Sorbitol [extracellular space] → H+ [cytosol] + D-Sorbitol [cytosol] | several | - | ogc_2757 or ogc_3240 or ogc_3571 or ogc_4210 or ogc_5973 or ogc_7716 or ogc_7754 or ogc_7891 or ogc_7980 or ogc_8177 or ogc_19199 | -
URAt2: Uracil transport in via proton symport | H+ [extracellular space] + Uracil [extracellular space] ⇌ H+ [cytosol] + Uracil [cytosol] | several | - | ogc_2754 or ogc_7741 or ogc_3210 or ogc_5275 | -
ARSENBt2: Arsenobetaine transport in via proton symport | ARSENOBETAINE [extracellular space] + H+ [extracellular space] → ARSENOBETAINE [cytosol] + H+ [cytosol] | several | - | ogc_2717 or ogc_7607 or ogc_11646 or ogc_11654 | -
ILEt2r: L isoleucine reversible transport via proton symport | H+ [extracellular space] + L-Isoleucine [extracellular space] → H+ [cytosol] + L-Isoleucine [cytosol] | several | - | ogc_2664 or ogc_3978 or ogc_4086 or ogc_4656 or ogc_5373 or ogc_8135 or ogc_18787 or ogc_18788 or ((ogc_3618 or ogc_4023 or ogc_13848) and ogc_2656) or ogc_2664 or ogc_3978 or ogc_4086 or ogc_4656 or ogc_5373 or ogc_8135 or ogc_18787 or ogc_18788 | -
VALt2r: L valine reversible transport via proton symport | H+ [extracellular space] + L-Valine [extracellular space] → H+ [cytosol] + L-Valine [cytosol] | several | - | ogc_2664 or ogc_3978 or ogc_4086 or ogc_4656 or ogc_5373 or ogc_8135 or ogc_18787 or ogc_18788 or ((ogc_3618 or ogc_4023 or ogc_13848) and ogc_2656) or ogc_2664 or ogc_3978 or ogc_4086 or ogc_4656 or ogc_5373 or ogc_8135 or ogc_18787 or ogc_18788 | -
ARBabc: L-arabinose transport via ABC system | L-Arabinose [extracellular space] + ATP [cytosol] + H2O [cytosol] → ADP [cytosol] + L-Arabinose [cytosol] + H+ [cytosol] + Phosphate [cytosol] | several | 3.6.3.17 | (ogc_2625 or ogc_8027) and (ogc_2675 or ogc_2783 or ogc_5814 or ogc_6877 or ogc_7876 or ogc_11178) and (ogc_225 or ogc_1040 or ogc_6555) | -
NAt3_1: Sodium proton antiporter  HNA is 11 | H+ [extracellular space] + Sodium [cytosol] → H+ [cytosol] + Sodium [extracellular space] | several | - | ogc_261 or ogc_1426 or ogc_20053 or ogc_654 or ogc_424 or ogc_697 or ogc_2589 or ogc_8757 or ogc_706 or ogc_1621 or ogc_1317 or ogc_19990 or ogc_3716 or ogc_3896 or ogc_13985 or ogc_2277 or ogc_10487 | -
rxn05215: sodium/alanine symporter family protein | L-Alanine [extracellular space] + Sodium [extracellular space] ⇌ L-Alanine [cytosol] + Sodium [cytosol] | several | - | ogc_2588 or ogc_8755 | -
ALAt2r: L alanine reversible transport via proton symport | L-Alanine [extracellular space] + H+ [extracellular space] → L-Alanine [cytosol] + H+ [cytosol] | several | - | ogc_2588 or ogc_2769 or ogc_3460 or ogc_4367 or ogc_5521 or ogc_7220 or ogc_8755 or ogc_11957 or ogc_13072 or ogc_2588 or ogc_2769 or ogc_3460 or ogc_3590 or ogc_4218 or ogc_4367 or ogc_5521 or ogc_7220 or ogc_8755 or ogc_9827 or ogc_11957 or ogc_13072 or ogc_2588 or ogc_2769 or ogc_3460 or ogc_3590 or ogc_4218 or ogc_4367 or ogc_5521 or ogc_7220 or ogc_8755 or ogc_9827 or ogc_11957 or ogc_13072 | -